A KEGG organism pathway
Organism: Staphylococcus aureus USA300-ISMMS1 (MRSA) (Prokaryotes > Bacteria > Bacilli > Staphylococcus)
Projected from a reference pathway through KEGG orthologs, so not all of it need apply to this organism.

[Reactions]
* Catechol => 2-Hydroxymuconate semialdehyde. Catechol + Oxygen <=> 2-Hydroxymuconate semialdehyde (R00816, EC 1.13.11.2). Catalysed by catechol 2,3-dioxygenase: AZ30_05730, AZ30_13220.
* 2-Hydroxymuconate <=> gamma-Oxalocrotonate (R03966, EC 5.3.2.6). Catalysed by 4-oxalocrotonate tautomerase: AZ30_06640.
* Acetaldehyde => Acetyl-CoA. Acetaldehyde + CoA + NAD+ <=> Acetyl-CoA + NADH + H+ (R00228, EC 1.2.1.10). Catalysed by acetaldehyde dehydrogenase / alcohol dehydrogenase: AZ30_00780.
* 4-Methylcatechol => 2-Hydroxy-5-methyl-cis,cis-muconic semialdehyde. 4-Methylcatechol + Oxygen <=> 2-Hydroxy-5-methyl-cis,cis-muconic semialdehyde (R05295, EC 1.13.11.2). Catalysed by catechol 2,3-dioxygenase: AZ30_05730, AZ30_13220.
* 2-Hydroxy-5-methyl-cis,cis-muconate <=> 2-Oxo-5-methyl-cis-muconate (R05389, EC 5.3.2.6). Catalysed by 4-oxalocrotonate tautomerase: AZ30_06640.
* 2,3-Dihydroxytoluene => 2-Hydroxy-6-keto-2,4-heptadienoate. 2,3-Dihydroxytoluene + Oxygen <=> 2-Hydroxy-6-keto-2,4-heptadienoate (R04089, EC 1.13.11.2). Catalysed by catechol 2,3-dioxygenase: AZ30_05730, AZ30_13220.
* 3-Vinylcatechol => 2-Hydroxy-6-oxoocta-2,4,7-trienoate. 3-Vinylcatechol + Oxygen <=> 2-Hydroxy-6-oxoocta-2,4,7-trienoate (R05404, EC 1.13.11.2). Catalysed by catechol 2,3-dioxygenase: AZ30_05730, AZ30_13220.
* 1-Hydroxymethylnaphthalene => 1-Naphthaldehyde. 1-Hydroxymethylnaphthalene + NAD+ <=> 1-Naphthaldehyde + NADH + H+ (R06917, EC 1.1.1.1). Catalysed by acetaldehyde dehydrogenase / alcohol dehydrogenase: AZ30_00780; alcohol dehydrogenase, propanol-preferring: adhP (AZ30_03105).
* (2-Naphthyl)methanol => 2-Naphthaldehyde. (2-Naphthyl)methanol + NAD+ <=> 2-Naphthaldehyde + NADH + H+ (R06927, EC 1.1.1.1). Catalysed by acetaldehyde dehydrogenase / alcohol dehydrogenase: AZ30_00780; alcohol dehydrogenase, propanol-preferring: adhP.

Name of this pathway: Degradation of aromatic compounds - Staphylococcus aureus USA300-ISMMS1 (MRSA)
KEGG pathway saui01220
Class: Pathway map
